Metabolic pathways - Mycteria americana (wood stork) (part 9 of 12)
KEGG pathway mame01100
Organism: Mycteria americana (wood stork) (Eukaryotes > Animals > Birds > other Neoaves)
Projected from a reference pathway through KEGG orthologs, so not all of it need apply to this organism.
Only part of this genome's gene assignments is listed here.

[Further reactions]
N(omega)-Hydroxyarginine <=> Nitric oxide. NADPH + 2 N(omega)-Hydroxyarginine + 2 Oxygen + H+ <=> NADP+ + 2 Nitric oxide + 2 L-Citrulline + 2 H2O (R00111, EC 1.14.13.39). Catalysed by nitric-oxide synthase, brain: NOS1; nitric-oxide synthase, inducible: NOS2; nitric-oxide synthase, endothelial: NOS3.
4-Guanidinobutanoate <=> 4-Aminobutanoate. L-Arginine + 4-Aminobutanoate <=> L-Ornithine + 4-Guanidinobutanoate (R01989, EC 2.1.4.1). Catalysed by glycine amidinotransferase: GATM.
4-Aminobutanoate <=> Homocarnosine. ATP + L-Histidine + 4-Aminobutanoate <=> ADP + Orthophosphate + Homocarnosine (R01991, EC 6.3.2.11). Catalysed by carnosine synthase: CARNS1.
4-Aminobutanoate <=> Homocarnosine. Homocarnosine + H2O <=> 4-Aminobutanoate + L-Histidine (R01992, EC 3.4.13.18, 3.4.13.20). Catalysed by beta-Ala-His dipeptidase: CNDP1; cytosolic nonspecific dipeptidase: CNDP2.
4-Guanidinobutanoate <=> 4-Aminobutanoate. 4-Guanidinobutanoate + H2O <=> 4-Aminobutanoate + Urea (R01990, EC 3.5.3.7). Catalysed by taurocyamine/4-guanidinobutanoate/3-guanidinopropanoate hydrolase: AGMAT (142418545).
D-Arginine <=> 5-Guanidino-2-oxopentanoate. D-Arginine + H2O + Oxygen <=> 5-Guanidino-2-oxopentanoate + Ammonia + Hydrogen peroxide (R02923, EC 1.4.3.3). Catalysed by D-amino-acid oxidase: DAO.
L-Citrulline <=> L-Arginine. 2 L-Arginine + 4 Oxygen + 3 NADPH + 3 H+ <=> 2 Nitric oxide + 2 L-Citrulline + 3 NADP+ + 4 H2O (R00557, EC 1.14.13.39). Catalysed by nitric-oxide synthase, brain: NOS1; nitric-oxide synthase, inducible: NOS2; nitric-oxide synthase, endothelial: NOS3.
Pyridoxal phosphate <=> Pyridoxamine phosphate. Pyridoxamine phosphate + H2O + Oxygen <=> Pyridoxal phosphate + Ammonia + Hydrogen peroxide (R00277, EC 1.4.3.5). Catalysed by pyridoxamine 5'-phosphate oxidase: PNPO.
Pyridoxamine phosphate <=> Pyridoxamine. ATP + Pyridoxamine <=> ADP + Pyridoxamine phosphate (R02493, EC 2.7.1.35). Catalysed by pyridoxine kinase: PDXK.
Pyridoxamine phosphate <=> Pyridoxamine. Pyridoxamine + Orthophosphate <=> Pyridoxamine phosphate + H2O (R02494, EC 3.1.3.74). Catalysed by pyridoxal phosphatase: PDXP; pyridoxal phosphate phosphatase PHOSPHO2: PHOSPHO2.
D-Gluconic acid <=> 6-Phospho-D-gluconate. ATP + D-Gluconic acid <=> ADP + 6-Phospho-D-gluconate (R01737, EC 2.7.1.12). Catalysed by gluconokinase: IDNK (142421715).
Tryptamine <=> Indole-3-acetaldehyde. Tryptamine + H2O + Oxygen <=> Indole-3-acetaldehyde + Ammonia + Hydrogen peroxide (R02173, EC 1.4.3.22). Catalysed by diamine oxidase: AOC1 (142405156).
Pregnenolone <=> 3beta-Hydroxypregn-5-en-20-one sulfate. Pregnenolone + Sulfate <=> 3beta-Hydroxypregn-5-en-20-one sulfate + H2O (R08942, EC 3.1.6.2). Catalysed by steryl-sulfatase: STS.
Pregnenolone <=> 3beta-Hydroxypregn-5-en-20-one sulfate. Pregnenolone + 3'-Phosphoadenylyl sulfate <=> 3beta-Hydroxypregn-5-en-20-one sulfate + Adenosine 3',5'-bisphosphate (R08978, EC 2.8.2.2). Catalysed by alcohol sulfotransferase: SULT2B1, 142421196.
17alpha-Hydroxyprogesterone <=> Androstenedione. 17alpha-Hydroxyprogesterone + [Reduced NADPH---hemoprotein reductase] + Oxygen <=> Androstenedione + Acetate + [Oxidized NADPH---hemoprotein reductase] + H2O (R08518, EC 1.14.14.32). Catalysed by steroid 17alpha-monooxygenase / 17alpha-hydroxyprogesterone deacetylase: CYP17A1.
11beta-Hydroxyandrost-4-ene-3,17-dione <=> Adrenosterone. 11beta-Hydroxyandrost-4-ene-3,17-dione + NADP+ <=> Adrenosterone + NADPH + H+ (R04758, EC 1.1.1.146). Catalysed by corticosteroid 11-beta-dehydrogenase isozyme 1: 142419238, 142419239, HSD11B1L.
Androstenedione <=> 5alpha-Androstane-3,17-dione. 5alpha-Androstane-3,17-dione + NADP+ <=> Androstenedione + NADPH + H+ (R10242, EC 1.3.1.22). Catalysed by 3-oxo-5-alpha-steroid 4-dehydrogenase 1: SRD5A1; 3-oxo-5-alpha-steroid 4-dehydrogenase 2: SRD5A2; 3-oxo-5-alpha-steroid 4-dehydrogenase 3 / polyprenol reductase: SRD5A3.
Androsterone <=> 5alpha-Androstane-3,17-dione. Androsterone + NAD+ <=> 5alpha-Androstane-3,17-dione + NADH + H+ (R02476, EC 1.1.1.-). Catalysed by 11-cis-retinol dehydrogenase / 3alpha-hydroxysteroid dehydrogenase: RDH5.
Androsterone <=> Androsterone glucuronide. Androsterone + UDP-glucuronate <=> Androsterone glucuronide + UDP (R02478, EC 2.4.1.17). Catalysed by glucuronosyltransferase: 142409369, 142414365, 142414647, 142414707.
Progesterone <=> 5beta-Pregnane-3,20-dione. 5beta-Pregnane-3,20-dione + Acceptor <=> Progesterone + Reduced acceptor (R02215, EC 1.3.99.6). Catalysed by 3-oxo-5-beta-steroid 4-dehydrogenase: AKR1D1.
11beta-Hydroxyprogesterone <=> Corticosterone. 11beta-Hydroxyprogesterone + [Reduced NADPH---hemoprotein reductase] + Oxygen <=> Corticosterone + [Oxidized NADPH---hemoprotein reductase] + H2O (R03849, EC 1.14.14.16). Catalysed by steroid 21-monooxygenase: CYP21A2.
Progesterone <=> 5beta-Pregnane-3,20-dione. Progesterone + NADPH + H+ <=> 5beta-Pregnane-3,20-dione + NADP+ (R02219, EC 1.3.1.3). Catalysed by 3-oxo-5-beta-steroid 4-dehydrogenase: AKR1D1.
Dehydroepiandrosterone <=> Dehydroepiandrosterone sulfate. Dehydroepiandrosterone sulfate + H2O <=> Dehydroepiandrosterone + Sulfate (R03404, EC 3.1.6.2). Catalysed by steryl-sulfatase: STS.
Dehydroepiandrosterone <=> Dehydroepiandrosterone sulfate. 3'-Phosphoadenylyl sulfate + Dehydroepiandrosterone <=> Adenosine 3',5'-bisphosphate + Dehydroepiandrosterone sulfate (R03405, EC 2.8.2.2). Catalysed by alcohol sulfotransferase: SULT2B1, 142421196.
Estrone <=> Estradiol-17beta. Estradiol-17beta + NAD+ <=> Estrone + NADH + H+ (R02352, EC 1.1.1.62). Catalysed by 17beta-estradiol 17-dehydrogenase: HSD17B1 (142419696); 17beta-estradiol 17-dehydrogenase / very-long-chain 3-oxoacyl-CoA reductase: HSD17B12 (142410279); 17beta-estradiol 17-dehydrogenase / 3alpha(17beta)-hydroxysteroid dehydrogenase (NAD+): HSD17B2; 17beta-estradiol 17-dehydrogenase / 3beta-hydroxysteroid 3-dehydrogenase: HSD17B7.
Estradiol-17beta <=> 19-Oxotestosterone. 19-Oxotestosterone + Oxygen + [Reduced NADPH---hemoprotein reductase] <=> Estradiol-17beta + Formate + [Oxidized NADPH---hemoprotein reductase] + H2O (R03087, EC 1.14.14.14). Catalysed by aromatase: CYP19A1.
19-Oxotestosterone <=> 19-Hydroxytestosterone. 19-Hydroxytestosterone + [Reduced NADPH---hemoprotein reductase] + Oxygen <=> 19-Oxotestosterone + [Oxidized NADPH---hemoprotein reductase] + 2 H2O (R04761, EC 1.14.14.14). Catalysed by aromatase: CYP19A1.
19-Hydroxytestosterone <=> Testosterone. Testosterone + [Reduced NADPH---hemoprotein reductase] + Oxygen <=> 19-Hydroxytestosterone + [Oxidized NADPH---hemoprotein reductase] + H2O (R02501, EC 1.14.14.14). Catalysed by aromatase: CYP19A1.
Testosterone <=> Androstenediol. Testosterone + H+ + NADH <=> Androstenediol + NAD+ (R02499, EC 1.1.1.145, 5.3.3.1). Catalysed by 3beta-hydroxy-Delta5-steroid dehydrogenase / steroid Delta-isomerase: 142404784.
Estriol <=> 16alpha-Hydroxyestrone. Estriol + NAD+ <=> 16alpha-Hydroxyestrone + NADH + H+ (R04681, EC 1.1.1.62). Catalysed by 17beta-estradiol 17-dehydrogenase: HSD17B1; 17beta-estradiol 17-dehydrogenase / very-long-chain 3-oxoacyl-CoA reductase: HSD17B12; 17beta-estradiol 17-dehydrogenase / 3alpha(17beta)-hydroxysteroid dehydrogenase (NAD+): HSD17B2; 17beta-estradiol 17-dehydrogenase / 3beta-hydroxysteroid 3-dehydrogenase: HSD17B7.
Estriol <=> 16alpha-Hydroxyestrone. Estriol + NADP+ <=> 16alpha-Hydroxyestrone + NADPH + H+ (R04682, EC 1.1.1.62). Catalysed by 17beta-estradiol 17-dehydrogenase: HSD17B1; 17beta-estradiol 17-dehydrogenase / very-long-chain 3-oxoacyl-CoA reductase: HSD17B12; 17beta-estradiol 17-dehydrogenase / 3alpha(17beta)-hydroxysteroid dehydrogenase (NAD+): HSD17B2; 17beta-estradiol 17-dehydrogenase / 3beta-hydroxysteroid 3-dehydrogenase: HSD17B7.
Estrone <=> Estradiol-17beta. Estradiol-17beta + NADP+ <=> Estrone + NADPH + H+ (R02353, EC 1.1.1.62). Catalysed by 17beta-estradiol 17-dehydrogenase: HSD17B1; 17beta-estradiol 17-dehydrogenase / very-long-chain 3-oxoacyl-CoA reductase: HSD17B12; 17beta-estradiol 17-dehydrogenase / 3alpha(17beta)-hydroxysteroid dehydrogenase (NAD+): HSD17B2; 17beta-estradiol 17-dehydrogenase / 3beta-hydroxysteroid 3-dehydrogenase: HSD17B7.
Thymidine <=> dTMP. ATP + Thymidine <=> ADP + dTMP (R01567, EC 2.7.1.21). Catalysed by thymidine kinase: TK2 (142414017), TK1 (142417825).
dTMP <=> dTDP. dTDP + H2O <=> dTMP + Orthophosphate (R02092, EC 3.6.1.5). Catalysed by apyrase: ENTPD3, ENTPD1, ENTPD8, 142418224, 142418272.
dTDP <=> dTTP. dTTP + H2O <=> dTDP + Orthophosphate (R02095, EC 3.6.1.5). Catalysed by apyrase: ENTPD3, ENTPD1, ENTPD8, 142418224, 142418272.
dTTP <=> dTMP. dTTP + H2O <=> dTMP + Diphosphate (R11323, EC 3.6.1.9, 3.6.1.-). Catalysed by ectonucleotide pyrophosphatase/phosphodiesterase family member 1/3: ENPP3, ENPP1; putative bifunctional nucleoside triphosphate pyrophosphatase / methyltransferase: ASMTL.
Thymidine <=> dTMP. dTMP + H2O <=> Thymidine + Orthophosphate (R01569, EC 3.1.3.5, 3.1.3.89). Catalysed by 5'-nucleotidase: NT5C1B, 142410223, NT5C2, NT5M, NT5C, NT5C1A, 142420101; 5'-deoxynucleotidase: HDDC2; 5'-nucleotidase: NT5E.
iGb3-Cer + UDP-N-acetyl-D-galactosamine <=> iGb4-Cer. UDP-N-acetyl-D-galactosamine + iGb3-Cer <=> UDP + iGb4-Cer (R11321, EC 2.4.1.79). Catalysed by galactosylgalactosylglucosylceramide beta-D-acetylgalactosaminyltransferase: B3GALNT1.
iGb4-Cer + UDP-N-acetyl-D-galactosamine <=> (Gal)2 (GalNAc)2 (Glc)1 (Cer)1. UDP-N-acetyl-D-galactosamine + iGb4-Cer <=> UDP + G02977 (R11322, EC 2.4.1.88). Catalysed by globoside alpha-N-acetylgalactosaminyltransferase: 142418239.
Thomsen-Friedenreich antigen <=> Sialyl T antigen. CMP-N-acetylneuraminate + Thomsen-Friedenreich antigen <=> CMP + Sialyl T antigen (R05913, EC 2.4.3.4). Catalysed by beta-galactoside alpha-2,3-sialyltransferase (sialyltransferase 4A): ST3GAL1 (142406426); beta-galactoside alpha-2,3-sialyltransferase (sialyltransferase 4B): ST3GAL2 (142413851).
Sialyl T antigen <=> (Gal)1 (GalNAc)1 (Neu5Ac)2 (Ser/Thr)1. CMP-N-acetylneuraminate + Sialyl T antigen <=> CMP + G00027 (R05914, EC 2.4.3.3, 2.4.3.7). Catalysed by N-acetylgalactosaminide alpha-2,6-sialyltransferase (sialyltransferase 7D): ST6GALNAC4 (142418332); alpha-N-acetylgalactosaminide alpha-2,6-sialyltransferase (sialyltransferase 7A): ST6GALNAC1 (142417878); alpha-N-acetylgalactosaminide alpha-2,6-sialyltransferase (sialyltransferase 7B): ST6GALNAC2 (142417915).
(GalNAc)1 (GlcNAc)1 (Ser/Thr)1 <=> (Gal)1 (GalNAc)1 (GlcNAc)1 (Ser/Thr)1. UDP-D-galactose + G00031 <=> UDP + G00032 (R07628, EC 2.4.1.-). Catalysed by beta-1,4-galactosyltransferase 5: B4GALT5.
Biotin <=> Biotinyl-5'-AMP. ATP + Biotin <=> Diphosphate + Biotinyl-5'-AMP (R01074, EC 6.3.4.10, 6.3.4.11, 6.3.4.15, 6.3.4.9). Catalysed by biotin---protein ligase: HLCS (142417589).
Biotinyl-5'-AMP <=> Holo-[carboxylase]. Biotinyl-5'-AMP + Apo-[carboxylase] <=> AMP + Holo-[carboxylase] (R05145, EC 6.3.4.10, 6.3.4.11, 6.3.4.15, 6.3.4.9). Catalysed by biotin---protein ligase: HLCS.
HCO3- <=> CO2. HCO3- + H+ <=> CO2 + H2O (R10092, EC 4.2.1.1). Catalysed by carbonic anhydrase: CA12 (142411961); carbonic anhydrase 2: 142406247; carbonic anhydrase 4: CA4 (142417362).
Starch <=> alpha-D-Glucose. Starch + H2O <=> D-Glucose + Starch (R01790, EC 3.2.1.3). Catalysed by maltase-glucoamylase: SI.
Maltose <=> D-Glucose. Maltose + H2O <=> 2 D-Glucose (R00028, EC 3.2.1.20). Catalysed by alpha-glucosidase: 142402593; maltase-glucoamylase: SI; lysosomal alpha-glucosidase: 142416167, GAA; neutral alpha-glucosidase C: GANC.
S-Adenosyl-L-homocysteine <=> S-Adenosyl-L-methionine. S-Adenosyl-L-methionine + Glycine <=> S-Adenosyl-L-homocysteine + Sarcosine (R00367, EC 2.1.1.20). Catalysed by glycine N-methyltransferase: GNMT (142407318).
6-Pyruvoyltetrahydropterin <=> 6-Lactoyl-5,6,7,8-tetrahydropterin. 6-Lactoyl-5,6,7,8-tetrahydropterin + NADP+ <=> 6-Pyruvoyltetrahydropterin + NADPH + H+ (R04285, EC 1.1.1.184, 1.1.1.21). Catalysed by aldehyde reductase: 142404719; carbonyl reductase 1: 142417503.
6-Lactoyl-5,6,7,8-tetrahydropterin <=> Tetrahydrobiopterin. Tetrahydrobiopterin + NADP+ <=> 6-Lactoyl-5,6,7,8-tetrahydropterin + NADPH + H+ (R01813, EC 1.1.1.153). Catalysed by sepiapterin reductase: SPR.
Tetrahydrobiopterin <=> Dihydrobiopterin. Dihydrobiopterin + NADH + H+ <=> Tetrahydrobiopterin + NAD+ (R01793, EC 1.5.1.34). Catalysed by dihydropteridine reductase: QDPR (142408966).
7,8-Dihydrobiopterin <=> Sepiapterin. 7,8-Dihydrobiopterin + NADP+ <=> Sepiapterin + NADPH + H+ (R02975, EC 1.1.1.153, 1.1.1.184). Catalysed by sepiapterin reductase: SPR; carbonyl reductase 1: 142417503.
Tetrahydrobiopterin <=> Dihydrobiopterin. Dihydrobiopterin + NADPH + H+ <=> Tetrahydrobiopterin + NADP+ (R01794, EC 1.5.1.34). Catalysed by dihydropteridine reductase: QDPR.
Tetrahydrobiopterin <=> 4a-Hydroxytetrahydrobiopterin. L-Phenylalanine + Tetrahydrobiopterin + Oxygen <=> L-Tyrosine + 4a-Hydroxytetrahydrobiopterin (R07211, EC 1.14.16.1). Catalysed by phenylalanine-4-hydroxylase: PAH.
4a-Hydroxytetrahydrobiopterin <=> Dihydrobiopterin. 4a-Hydroxytetrahydrobiopterin <=> Dihydrobiopterin + H2O (R04734, EC 4.2.1.96). Catalysed by 4a-hydroxytetrahydrobiopterin dehydratase: PCBD1 (142411452), PCBD2 (142414082).
Tetrahydrobiopterin <=> 4a-Hydroxytetrahydrobiopterin. L-Tyrosine + Tetrahydrobiopterin + Oxygen <=> 3,4-Dihydroxy-L-phenylalanine + 4a-Hydroxytetrahydrobiopterin (R07212, EC 1.14.16.2). Catalysed by tyrosine 3-monooxygenase: TH, 142419537.
Tetrahydrobiopterin <=> 4a-Hydroxytetrahydrobiopterin. L-Tryptophan + Tetrahydrobiopterin + Oxygen <=> 5-Hydroxy-L-tryptophan + 4a-Hydroxytetrahydrobiopterin (R07213, EC 1.14.16.4). Catalysed by tryptophan 5-monooxygenase: TPH2, TPH1.
Tetrahydrobiopterin <=> 6-(1'-Hydroxy-2'-oxopropyl)-tetrahydropterin. Tetrahydrobiopterin + NADP+ <=> 6-(1'-Hydroxy-2'-oxopropyl)-tetrahydropterin + NADPH + H+ (R11764, EC 1.1.1.21). Catalysed by aldehyde reductase: 142404719.
6-(1'-Hydroxy-2'-oxopropyl)-tetrahydropterin <=> 6-Pyruvoyltetrahydropterin. 6-(1'-Hydroxy-2'-oxopropyl)-tetrahydropterin + NADP+ <=> 6-Pyruvoyltetrahydropterin + NADPH + H+ (R11763, EC 1.1.1.153). Catalysed by sepiapterin reductase: SPR.
Tetrahydrobiopterin <=> 7,8-Dihydrobiopterin. Tetrahydrobiopterin + NADP+ <=> 7,8-Dihydrobiopterin + NADPH + H+ (R11765, EC 1.5.1.3). Catalysed by dihydrofolate reductase: DHFR.
Naringenin <=> Naringenin 7-O-beta-D-glucoside. Naringenin 7-O-beta-D-glucoside + H2O <=> Naringenin + beta-D-Glucose (R13081, EC 3.2.1.21). Catalysed by beta-glucosidase: 142419541; beta-glucosidase: 142409214.
N-Acetylneuraminate <=> N-Acetyl-D-mannosamine. N-Acetylneuraminate <=> N-Acetyl-D-mannosamine + Pyruvate (R01811, EC 4.1.3.3). Catalysed by N-acetylneuraminate lyase: NPL (142412492).
Tyramine <=> 4-Hydroxyphenylacetaldehyde. Tyramine + H2O + Oxygen <=> 4-Hydroxyphenylacetaldehyde + Ammonia + Hydrogen peroxide (R02382, EC 1.4.3.21). Catalysed by primary-amine oxidase: 142419711.
Very-long-chain acyl-CoA <=> Very-long-chain trans-2,3-dehydroacyl-CoA. Very-long-chain acyl-CoA + NADP+ <=> Very-long-chain trans-2,3-dehydroacyl-CoA + NADPH + H+ (R10828, EC 1.3.1.93). Catalysed by very-long-chain enoyl-CoA reductase: TECR (142412700).
1,3-Diaminopropane <=> 3-Aminopropanal. 1,3-Diaminopropane + Oxygen + H2O <=> 3-Aminopropanal + Ammonia + Hydrogen peroxide (R03139, EC 1.4.3.21). Catalysed by primary-amine oxidase: 142419711.
(S)-4-Hydroxymandelonitrile <=> Dhurrin. Dhurrin + H2O <=> (S)-4-Hydroxymandelonitrile + beta-D-Glucose (R10035, EC 3.2.1.21). Catalysed by beta-glucosidase: 142419541; beta-glucosidase: 142409214.
Sphinganine <=> Sphinganine 1-phosphate. ATP + Sphinganine <=> ADP + Sphinganine 1-phosphate (R02976, EC 2.7.1.91). Catalysed by sphingosine kinase: SPHK2, SPHK1.
Sphinganine 1-phosphate <=> Ethanolamine phosphate. Sphinganine 1-phosphate <=> Ethanolamine phosphate + Hexadecanal (R02464, EC 4.1.2.27). Catalysed by sphinganine-1-phosphate aldolase: SGPL1.
Ethanolamine phosphate <=> Acetaldehyde. Ethanolamine phosphate + H2O <=> Acetaldehyde + Ammonia + Orthophosphate (R00748, EC 4.2.3.2). Catalysed by ethanolamine-phosphate phospho-lyase: ETNPPL (142409341).
Sphinganine <=> Dihydroceramide. Dihydroceramide + H2O <=> Fatty acid + Sphinganine (R06518, EC 3.5.1.23). Catalysed by dihydroceramidase: ACER3 (142404431); acid ceramidase: ASAH1; neutral ceramidase: 142410970.
Sphinganine <=> Sphinganine 1-phosphate. Sphinganine 1-phosphate + H2O <=> Sphinganine + Orthophosphate (R06520, EC 3.1.3.4). Catalysed by phospholipid phosphatase: PLPP3, PLPP2, PLPP1; sphingosine-1-phosphate phosphatase 1: SGPP1 (142410726); sphingosine-1-phosphate phosphotase 2: SGPP2 (142412334).
Phytosphingosine <=> Phytoceramide. Phytoceramide + H2O <=> Fatty acid + Phytosphingosine (R06528, EC 3.5.1.23). Catalysed by acid ceramidase: ASAH1; neutral ceramidase: 142410970.
N-Acylsphingosine <=> Ceramide 1-phosphate. ATP + N-Acylsphingosine <=> ADP + Ceramide 1-phosphate (R01495, EC 2.7.1.138). Catalysed by ceramide kinase: CERK (142405267).
N-Acylsphingosine <=> Sphingosine. Acyl-CoA + Sphingosine <=> CoA + N-Acylsphingosine (R01496, EC 2.3.1.291, 2.3.1.297, 2.3.1.298, 2.3.1.299). Catalysed by sphingoid base N-stearoyltransferase: CERS1; sphingoid base N-palmitoyltransferase: CERS6, CERS5; very-long-chain ceramide synthase: CERS4, 142420520, CERS2; very-long-chain ceramide synthase / ultra-long-chain ceramide synthase: CERS3.
Sphingosine <=> Psychosine. UDP-alpha-D-galactose + Sphingosine <=> UDP + Psychosine (R01928, EC 2.4.1.47). Catalysed by ceramide galactosyltransferase: UGT8, 142410927.
Sphingosine <=> Sphingosine 1-phosphate. Sphingosine 1-phosphate + H2O <=> Sphingosine + Orthophosphate (R06521, EC 3.1.3.4). Catalysed by phospholipid phosphatase: PLPP3, PLPP2, PLPP1; sphingosine-1-phosphate phosphatase 1: SGPP1; sphingosine-1-phosphate phosphotase 2: SGPP2.
Sphingosine <=> Psychosine. Psychosine + H2O <=> D-Galactose + Sphingosine (R13179, EC 3.2.1.46). Catalysed by galactosylceramidase: GALC (142410584).
N-Acylsphingosine <=> Glucosylceramide. Glucosylceramide + H2O <=> D-Glucose + N-Acylsphingosine (R01498, EC 3.2.1.45). Catalysed by non-lysosomal glucosylceramidase: GBA2 (142421875).
N-Acylsphingosine <=> Sphingomyelin. Sphingomyelin + H2O <=> N-Acylsphingosine + Choline phosphate (R02541, EC 3.1.4.12). Catalysed by sphingomyelin phosphodiesterase: SMPD1 (142404507); sphingomyelin phosphodiesterase 2: SMPD2 (142419032); sphingomyelin phosphodiesterase 3: 142403972, SMPD3 (142413759); sphingomyelin phosphodiesterase 4: SMPD4 (142416477); ectonucleotide pyrophosphatase/phosphodiesterase family member 7: ENPP7 (142417792).
N-Acylsphingosine <=> Galactosylceramide. Galactosylceramide + H2O <=> D-Galactose + N-Acylsphingosine (R03617, EC 3.2.1.46). Catalysed by galactosylceramidase: GALC.
Galactosylceramide <=> GM4. Galactosylceramide + N-Acetylneuraminate <=> GM4 + H2O (R04018, EC 3.2.1.18). Catalysed by sialidase-1: NEU1 (142403422); sialidase-2/3/4: NEU3 (142404473), NEU2 (142413131), NEU4 (142413139).
Galactosylceramide <=> Sulfatide. Sulfatide + H2O <=> Galactosylceramide + Sulfate (R04856, EC 3.1.6.8). Catalysed by arylsulfatase A: ARSA (142411240).
N-Acylsphingosine <=> Ceramide 1-phosphate. Ceramide 1-phosphate + H2O <=> N-Acylsphingosine + Orthophosphate (R06522, EC 3.1.3.4). Catalysed by phospholipid phosphatase: PLPP3, PLPP2, PLPP1; sphingosine-1-phosphate phosphatase 1: SGPP1; sphingosine-1-phosphate phosphotase 2: SGPP2.
N-Acylsphingosine <=> Sphingomyelin. N-Acylsphingosine + Phosphatidylcholine <=> Sphingomyelin + 1,2-Diacyl-sn-glycerol (R08969, EC 2.7.8.27). Catalysed by sphingomyelin synthase / ceramide phosphoethanolamine synthase / phosphatidylethanolamine phospholipase C: SGMS2 (142409331), SGMS1 (142411481).
S-(Hydroxymethyl)glutathione <=> S-Formylglutathione. S-(Hydroxymethyl)glutathione + NAD+ <=> S-Formylglutathione + NADH + H+ (R06983, EC 1.1.1.284). Catalysed by S-(hydroxymethyl)glutathione dehydrogenase / alcohol dehydrogenase: 142409289.
S-Formylglutathione <=> Formate. S-Formylglutathione + H2O <=> Formate + Glutathione (R00527, EC 3.1.2.12). Catalysed by S-formylglutathione hydrolase: ESD (142403204).
(GlcNAc)2 (Man)5 (Asn)1 <=> (GlcNAc)3 (Man)5 (Asn)1. UDP-N-acetyl-D-glucosamine + G00012 <=> UDP + G00013 (R05983, EC 2.4.1.101). Catalysed by alpha-1,3-mannosyl-glycoprotein beta-1,2-N-acetylglucosaminyltransferase: MGAT1 (142421366).
(GalNAc)2 (GlcA)1 (S)2 <=> DWA-2. G12336 + H2O <=> DWA-2 + N-Acetylgalactosamine 4-sulfate (R07825, EC 3.2.1.35). Catalysed by hyaluronoglucosaminidase: SPAM1, 142404578, HYAL4, HYAL2, HYAL1, HYAL3.
Molybdoenzyme molybdenum cofactor <=> Thio-molybdenum cofactor. Molybdoenzyme molybdenum cofactor + L-Cysteine + Reduced acceptor + H+ <=> Thio-molybdenum cofactor + L-Alanine + H2O + Acceptor (R11583, EC 2.8.1.9). Catalysed by molybdenum cofactor sulfurtransferase: MOCOS (142405938).
Dopamine <=> 3,4-Dihydroxyphenylacetaldehyde. Dopamine + H2O + Oxygen <=> 3,4-Dihydroxyphenylacetaldehyde + Ammonia + Hydrogen peroxide (R04300, EC 1.4.3.21). Catalysed by primary-amine oxidase: 142419711.
Dopamine <=> 3-Methoxytyramine. S-Adenosyl-L-methionine + Dopamine <=> S-Adenosyl-L-homocysteine + 3-Methoxytyramine (R04301, EC 2.1.1.6). Catalysed by catechol O-methyltransferase: TOMT (142409563), COMT (142416692).
3-Methoxy-4-hydroxyphenylacetaldehyde <=> Homovanillate. 3-Methoxy-4-hydroxyphenylacetaldehyde + NAD+ + H2O <=> Homovanillate + NADH + H+ (R04888, EC 1.2.1.5). Catalysed by aldehyde dehydrogenase (NAD(P)+): 142409997.
Homovanillate <=> 3,4-Dihydroxyphenylacetate. S-Adenosyl-L-methionine + 3,4-Dihydroxyphenylacetate <=> S-Adenosyl-L-homocysteine + Homovanillate (R03304, EC 2.1.1.6). Catalysed by catechol O-methyltransferase: TOMT, COMT.
3-Methoxy-4-hydroxyphenylacetaldehyde <=> Homovanillate. 3-Methoxy-4-hydroxyphenylacetaldehyde + NADP+ + H2O <=> Homovanillate + NADPH + H+ (R04889, EC 1.2.1.5). Catalysed by aldehyde dehydrogenase (NAD(P)+): 142409997.
gamma-L-Glutamyl-L-cysteine <=> 5-Oxoproline + L-Cysteine (R02743, EC 4.3.2.9). Catalysed by gamma-glutamylcyclotransferase: GGCT (142405599).
5-Oxoproline <=> L-Glutamate. ATP + 5-Oxoproline + 2 H2O <=> ADP + Orthophosphate + L-Glutamate (R00251, EC 3.5.2.9). Catalysed by 5-oxoprolinase (ATP-hydrolysing): OPLAH (142403980).
Propanoate <=> Propanoyl-CoA. ATP + Propanoate + CoA <=> AMP + Diphosphate + Propanoyl-CoA (R00925, EC 6.2.1.1, 6.2.1.17). Catalysed by acetyl-CoA synthetase: ACSS1, 142410521, ACSS2; propionyl-CoA synthetase: ACSS3 (142407153).
D-Tagatose 6-phosphate <=> D-Tagatose 1,6-bisphosphate. D-Tagatose 6-phosphate + ATP <=> D-Tagatose 1,6-bisphosphate + ADP (R03236, EC 2.7.1.11). Catalysed by 6-phosphofructokinase 1: PFKP, PFKL, PFKM.
D-Tagatose 6-phosphate <=> D-Tagatose 1,6-bisphosphate. CTP + D-Tagatose 6-phosphate <=> CDP + D-Tagatose 1,6-bisphosphate (R03237, EC 2.7.1.11). Catalysed by 6-phosphofructokinase 1: PFKP, PFKL, PFKM.
D-Tagatose 6-phosphate <=> D-Tagatose 1,6-bisphosphate. UTP + D-Tagatose 6-phosphate <=> UDP + D-Tagatose 1,6-bisphosphate (R03238, EC 2.7.1.11). Catalysed by 6-phosphofructokinase 1: PFKP, PFKL, PFKM.
D-Tagatose 6-phosphate <=> D-Tagatose 1,6-bisphosphate. ITP + D-Tagatose 6-phosphate <=> IDP + D-Tagatose 1,6-bisphosphate (R03239, EC 2.7.1.11). Catalysed by 6-phosphofructokinase 1: PFKP, PFKL, PFKM.
D-myo-Inositol 1,4,5-trisphosphate <=> 1D-myo-Inositol 1,4-bisphosphate. D-myo-Inositol 1,4,5-trisphosphate + H2O <=> 1D-myo-Inositol 1,4-bisphosphate + Orthophosphate (R03394, EC 3.1.3.56). Catalysed by inositol polyphosphate 5-phosphatase INPP5J/K: INPP5J, INPP5K.
1D-myo-Inositol 1,4-bisphosphate <=> myo-Inositol 4-phosphate. 1D-myo-Inositol 1,4-bisphosphate + H2O <=> myo-Inositol 4-phosphate + Orthophosphate (R03393, EC 3.1.3.57). Catalysed by inositol polyphosphate 1-phosphatase: INPP1.
myo-Inositol 4-phosphate <=> myo-Inositol. myo-Inositol 4-phosphate + H2O <=> myo-Inositol + Orthophosphate (R01186, EC 3.1.3.25). Catalysed by myo-inositol-1(or 4)-monophosphatase: IMPA2, IMPA1.
D-myo-Inositol 1,4,5-trisphosphate <=> 1D-myo-Inositol 1,3,4,5-tetrakisphosphate. 1D-myo-Inositol 1,3,4,5-tetrakisphosphate + H2O <=> D-myo-Inositol 1,4,5-trisphosphate + Orthophosphate (R03434, EC 3.1.3.62). Catalysed by multiple inositol-polyphosphate phosphatase / 2,3-bisphosphoglycerate 3-phosphatase: MINPP1.
1D-myo-Inositol 1,3,4,5-tetrakisphosphate <=> 1D-myo-Inositol 1,3,4-trisphosphate. ATP + 1D-myo-Inositol 1,3,4-trisphosphate <=> ADP + 1D-myo-Inositol 1,3,4,5-tetrakisphosphate (R03428, EC 2.7.1.159). Catalysed by inositol-1,3,4-trisphosphate 5/6-kinase / inositol-tetrakisphosphate 1-kinase: ITPK1.
D-myo-Inositol 1,4,5-trisphosphate <=> 1D-myo-Inositol 1,4,5,6-tetrakisphosphate. ATP + D-myo-Inositol 1,4,5-trisphosphate <=> ADP + 1D-myo-Inositol 1,4,5,6-tetrakisphosphate (R05800, EC 2.7.1.151). Catalysed by inositol-polyphosphate multikinase: IPMK.
1D-myo-Inositol 1,4,5,6-tetrakisphosphate <=> 1D-myo-Inositol 1,3,4,5,6-pentakisphosphate. ATP + 1D-myo-Inositol 1,4,5,6-tetrakisphosphate <=> ADP + 1D-myo-Inositol 1,3,4,5,6-pentakisphosphate (R05801, EC 2.7.1.151). Catalysed by inositol-polyphosphate multikinase: IPMK.
Putrescine <=> 4-Aminobutyraldehyde. Putrescine + Oxygen + H2O <=> 4-Aminobutyraldehyde + Ammonia + Hydrogen peroxide (R01151, EC 1.4.3.22). Catalysed by diamine oxidase: AOC1.
4-Aminobutyraldehyde <=> 4-Aminobutanoate. 4-Aminobutyraldehyde + NADP+ + H2O <=> 4-Aminobutanoate + NADPH + H+ (R01986, EC 1.2.1.3). Catalysed by aldehyde dehydrogenase (NAD+): ALDH16A1, ALDH2, 142417284; aldehyde dehydrogenase family 9 member A1: ALDH9A1; aldehyde dehydrogenase family 7 member A1: ALDH7A1.
4-Aminobutyraldehyde <=> 4-Aminobutanoate. 4-Aminobutyraldehyde + NAD+ + H2O <=> 4-Aminobutanoate + NADH + H+ (R02549, EC 1.2.1.3). Catalysed by aldehyde dehydrogenase (NAD+): ALDH16A1, ALDH2, 142417284; aldehyde dehydrogenase family 9 member A1: ALDH9A1; aldehyde dehydrogenase family 7 member A1: ALDH7A1.
N-Methylputrescine <=> 1-Methylpyrrolinium. N-Methylputrescine + Oxygen + H+ <=> 1-Methylpyrrolinium + Hydrogen peroxide + Ammonia (R04027, EC 1.4.3.21). Catalysed by primary-amine oxidase: 142419711.
Putrescine <=> N-Acetylputrescine. Acetyl-CoA + Putrescine <=> CoA + N-Acetylputrescine (R01154, EC 2.3.1.57). Catalysed by diamine N-acetyltransferase: SAT1 (142418784).
Spermidine <=> Spermine. S-Adenosylmethioninamine + Spermidine <=> 5'-Methylthioadenosine + Spermine (R02869, EC 2.5.1.22). Catalysed by spermine synthase: SMS (142418845).
5-Hydroxy-L-tryptophan <=> 5-Hydroxy-N-formylkynurenine. 5-Hydroxy-L-tryptophan + Oxygen <=> 5-Hydroxy-N-formylkynurenine (R02702, EC 1.13.11.52). Catalysed by indoleamine 2,3-dioxygenase: 142420045.
L-Adrenaline <=> L-Metanephrine. S-Adenosyl-L-methionine + L-Adrenaline <=> S-Adenosyl-L-homocysteine + L-Metanephrine (R02920, EC 2.1.1.6). Catalysed by catechol O-methyltransferase: TOMT, COMT.
3-Methoxy-4-hydroxyphenylglycolaldehyde <=> 3-Methoxy-4-hydroxymandelate. 3-Methoxy-4-hydroxyphenylglycolaldehyde + NAD+ + H2O <=> 3-Methoxy-4-hydroxymandelate + NADH + H+ (R04891, EC 1.2.1.5). Catalysed by aldehyde dehydrogenase (NAD(P)+): 142409997.
3-Methoxy-4-hydroxyphenylglycolaldehyde <=> 3-Methoxy-4-hydroxymandelate. 3-Methoxy-4-hydroxyphenylglycolaldehyde + NADP+ + H2O <=> 3-Methoxy-4-hydroxymandelate + NADPH + H+ (R04892, EC 1.2.1.5). Catalysed by aldehyde dehydrogenase (NAD(P)+): 142409997.
3,4-Dihydroxymandelaldehyde <=> 3,4-Dihydroxyphenylethyleneglycol. 3,4-Dihydroxyphenylethyleneglycol + NAD+ <=> 3,4-Dihydroxymandelaldehyde + NADH + H+ (R04880, EC 1.1.1.1). Catalysed by S-(hydroxymethyl)glutathione dehydrogenase / alcohol dehydrogenase: 142409289; alcohol dehydrogenase 1/7: 142408702.
3,4-Dihydroxyphenylethyleneglycol <=> 3-Methoxy-4-hydroxyphenylethyleneglycol. S-Adenosyl-L-methionine + 3,4-Dihydroxyphenylethyleneglycol <=> S-Adenosyl-L-homocysteine + 3-Methoxy-4-hydroxyphenylethyleneglycol (R04881, EC 2.1.1.6). Catalysed by catechol O-methyltransferase: TOMT, COMT.
3,4-Dihydroxymandelaldehyde <=> 3,4-Dihydroxymandelate. 3,4-Dihydroxymandelaldehyde + NAD+ + H2O <=> 3,4-Dihydroxymandelate + NADH + H+ (R04882, EC 1.2.1.5). Catalysed by aldehyde dehydrogenase (NAD(P)+): 142409997.
3,4-Dihydroxymandelate <=> 3-Methoxy-4-hydroxymandelate. S-Adenosyl-L-methionine + 3,4-Dihydroxymandelate <=> S-Adenosyl-L-homocysteine + 3-Methoxy-4-hydroxymandelate (R04887, EC 2.1.1.6). Catalysed by catechol O-methyltransferase: TOMT, COMT.
3,4-Dihydroxymandelaldehyde <=> 3,4-Dihydroxymandelate. 3,4-Dihydroxymandelaldehyde + NADP+ + H2O <=> 3,4-Dihydroxymandelate + NADPH + H+ (R04883, EC 1.2.1.5). Catalysed by aldehyde dehydrogenase (NAD(P)+): 142409997.
L-Noradrenaline <=> L-Normetanephrine. S-Adenosyl-L-methionine + L-Noradrenaline <=> S-Adenosyl-L-homocysteine + L-Normetanephrine (R02534, EC 2.1.1.6). Catalysed by catechol O-methyltransferase: TOMT, COMT.
3'-Phosphoadenylyl sulfate <=> Adenylyl sulfate. 3'-Phosphoadenylyl sulfate + H2O <=> Adenylyl sulfate + Orthophosphate (R00508, EC 3.1.3.7). Catalysed by 3'(2'), 5'-bisphosphate nucleotidase: BPNT1 (142407221); Golgi-resident PAP phosphatase: BPNT2 (142406156).
D-Galactose <=> Galactitol. D-Galactose + NADH + H+ <=> Galactitol + NAD+ (R01093, EC 1.1.1.21). Catalysed by aldehyde reductase: 142404719.
D-Galactose <=> Galactitol. D-Galactose + NADPH + H+ <=> Galactitol + NADP+ (R01095, EC 1.1.1.21). Catalysed by aldehyde reductase: 142404719.
UDP-alpha-D-galactose <=> Lactose. UDP-alpha-D-galactose + D-Glucose <=> UDP + Lactose (R00503, EC 2.4.1.22). Catalysed by beta-1,4-galactosyltransferase 1: B4GALT1; beta-1,4-galactosyltransferase 2: B4GALT2.
